Urea cycle in Listeria monocytogenes 4b F2365
Subsystem of AGORA 1.03 Listeria monocytogenes 4b F2365, a genome-scale metabolic model of Listeria monocytogenes 4b F2365. It holds 7 reactions and 4 genes.

- Acetyl-CoA + L-glutamate(1-) => N-acetyl-L-glutamate(2-) + CoA + H+ in the cytosol. N-acetylglutamate synthase (EC 2.3.1.1), encoded by 265669.14.peg.1601.
- N(2)-acetyl-L-ornithine + H2O <=> acetate + Ornithine in the cytosol. Acetylornithine deacetylase, reversible, encoded by 265669.14.peg.285.
- Carbamoyl phosphate + Ornithine <=> L-citrulline + H+ + phosphate in the cytosol. ornithine carbamoyltransferase (EC 2.1.3.3), encoded by 265669.14.peg.1598.
- H+ + Ornithine => CO2 + Putrescine in the cytosol. Ornithine Decarboxylase (EC 4.1.1.17), no gene assigned.
- S-Adenosylmethioninamine + Putrescine => 5-Methylthioadenosine + H+ + Spermidine in the cytosol. Spermidine Synthase (EC 2.5.1.16), no gene assigned.
- 2-acetamido-5-oxopentanoate + NADP+ + phosphate <=> N-acetyl-L-gamma-glutamyl phosphate(3-) + H+ + NADPH in the cytosol. N-acetyl-g-glutamyl-phosphate reductase (EC 1.2.1.38), encoded by 265669.14.peg.1602.
- L-Glutamate 5-semialdehyde => 1-Pyrroline-5-carboxylate + H2O + H+ in the cytosol. L-Glutamate 5-Semialdehyde Dehydratase (Spontaneous), no gene assigned.